Lactobacillus fermentum strain 39 (Tjmoutinho/Lactobacillus): D-Glutamine and D-glutamate metabolism
Organism: Limosilactobacillus fermentum
3 reactions and 3 genes.
The model file names no subsystems; reactions are grouped by the subsystem or pathway that their identifiers have in BiGG, VMH, KEGG or MetaCyc, so a group may be only a fragment of its pathway.

- L-Glutamate <-> D-Glutamate in the cytosol. glutamate racemase (EC 5.1.1.3), encoded by 1613__SBML_DOT-SBML_DOT__peg_._457 or 1613__SBML_DOT-SBML_DOT__peg_._107.
- ATP + D-Glutamate + UDP-N-acetylmuramoyl-L-alanine -> ADP + Phosphate + H+ + UDP-N-acetylmuramoyl-L-alanyl-D-glutamate in the cytosol. UDP-N-acetylmuramoyl-L-alanine:D-glutamate ligase(ADP-forming) (EC 6.3.2.9), encoded by 1613__SBML_DOT-SBML_DOT__peg_._498.
- ATP + L-Alanine + UDP-MurNAc -> ADP + Phosphate + H+ + UDP-N-acetylmuramoyl-L-alanine in the cytosol. UDP-N-acetylmuramate:L-alanine ligase (ADP-forming) (EC 6.3.2.8), no gene assigned.

Genes: 1613__SBML_DOT-SBML_DOT__peg_._498, 1613__SBML_DOT-SBML_DOT__peg_._457, 1613__SBML_DOT-SBML_DOT__peg_._107